# Biosynthesis of nucleotide sugars - Actinobacillus suis H91-0380
KEGG pathway asi01250
Organism: Actinobacillus suis H91-0380 (Prokaryotes > Bacteria > other Gammaproteobacteria > Actinobacillus)
Genes are placed on KEGG's reference pathway by orthology. The organism may not use every step.
Class: Pathway map

UDP-MurNAc biosynthesis, Fru-6P => UDP-MurNAc (module M00995, complete in this genome):
Step 1: D-Fructose 6-phosphate => D-Glucosamine 6-phosphate. L-Glutamine + D-Fructose 6-phosphate <=> L-Glutamate + D-Glucosamine 6-phosphate (R00768, EC 2.6.1.16). Catalysed by glutamine---fructose-6-phosphate transaminase (isomerizing): ASU2_09425.
Step 2: D-Glucosamine 6-phosphate => alpha-D-Glucosamine 1-phosphate. alpha-D-Glucosamine 1-phosphate <=> D-Glucosamine 6-phosphate (R02060, EC 5.4.2.10). Catalysed by phosphoglucosamine mutase: glmM (ASU2_10425).
Step 3: alpha-D-Glucosamine 1-phosphate => N-Acetyl-alpha-D-glucosamine 1-phosphate. Acetyl-CoA + alpha-D-Glucosamine 1-phosphate <=> CoA + N-Acetyl-alpha-D-glucosamine 1-phosphate (R05332, EC 2.3.1.157). Catalysed by bifunctional UDP-N-acetylglucosamine pyrophosphorylase / glucosamine-1-phosphate N-acetyltransferase: glmU (ASU2_04125).
Step 4: N-Acetyl-alpha-D-glucosamine 1-phosphate => UDP-N-acetyl-alpha-D-glucosamine. UTP + N-Acetyl-alpha-D-glucosamine 1-phosphate <=> Diphosphate + UDP-N-acetyl-alpha-D-glucosamine (R00416, EC 2.7.7.23). Catalysed by bifunctional UDP-N-acetylglucosamine pyrophosphorylase / glucosamine-1-phosphate N-acetyltransferase: glmU.
Step 5: UDP-N-acetyl-alpha-D-glucosamine => UDP-N-acetyl-3-(1-carboxyvinyl)-D-glucosamine. Phosphoenolpyruvate + UDP-N-acetyl-alpha-D-glucosamine <=> UDP-N-acetyl-3-(1-carboxyvinyl)-D-glucosamine + Orthophosphate (R00660, EC 2.5.1.7). Catalysed by UDP-N-acetylglucosamine 1-carboxyvinyltransferase: ASU2_00335.
Step 6: UDP-N-acetyl-3-(1-carboxyvinyl)-D-glucosamine => UDP-N-acetylmuramate. UDP-N-acetylmuramate + NAD+ <=> UDP-N-acetyl-3-(1-carboxyvinyl)-D-glucosamine + NADH + H+ (R03191, EC 1.3.1.98). Catalysed by UDP-N-acetylmuramate dehydrogenase: murB (ASU2_10305). Alternatively: UDP-N-acetylmuramate + NADP+ <=> UDP-N-acetyl-3-(1-carboxyvinyl)-D-glucosamine + NADPH + H+ (R03192, EC 1.3.1.98). Catalysed by UDP-N-acetylmuramate dehydrogenase: murB.

ADP-LDmanHep biosynthesis, sedoheptulose-7P => ADP-LDmanHep (module M00064, complete in this genome):
Step 1: Sedoheptulose 7-phosphate <=> D-glycero-beta-D-manno-Heptose 7-phosphate (R05645, EC 5.3.1.28). Catalysed by D-sedoheptulose 7-phosphate isomerase: gmhA (ASU2_04710).
Step 2: D-glycero-beta-D-manno-Heptose 7-phosphate => D-glycero-beta-D-manno-Heptose 1,7-bisphosphate. ATP + D-glycero-beta-D-manno-Heptose 7-phosphate <=> ADP + D-glycero-beta-D-manno-Heptose 1,7-bisphosphate (R05646, EC 2.7.1.167). Catalysed by D-beta-D-heptose 7-phosphate kinase / D-beta-D-heptose 1-phosphate adenosyltransferase: ASU2_05150.
Step 3: D-glycero-beta-D-manno-Heptose 1,7-bisphosphate => D-glycero-beta-D-manno-Heptose 1-phosphate. D-glycero-beta-D-manno-Heptose 1,7-bisphosphate + H2O <=> D-glycero-beta-D-manno-Heptose 1-phosphate + Orthophosphate (R05647, EC 3.1.3.82). Catalysed by D-glycero-D-manno-heptose 1,7-bisphosphate phosphatase: ASU2_04875.
Step 4: D-glycero-beta-D-manno-Heptose 1-phosphate => ADP-D-glycero-beta-D-manno-heptose. ATP + D-glycero-beta-D-manno-Heptose 1-phosphate <=> Diphosphate + ADP-D-glycero-beta-D-manno-heptose (R05644, EC 2.7.7.70). Catalysed by D-beta-D-heptose 7-phosphate kinase / D-beta-D-heptose 1-phosphate adenosyltransferase: ASU2_05150.
Step 5: ADP-D-glycero-beta-D-manno-heptose <=> ADP-L-glycero-beta-D-manno-heptose (R05176, EC 5.1.3.20). Catalysed by ADP-L-glycero-D-manno-heptose 6-epimerase: rfaD (ASU2_09555).

CMP-KDO biosynthesis, ribulose-5P => CMP-KDO (module M00063, complete in this genome):
Step 1: D-Ribulose 5-phosphate => D-Arabinose 5-phosphate. D-Arabinose 5-phosphate <=> D-Ribulose 5-phosphate (R01530, EC 5.3.1.13). Catalysed by arabinose-5-phosphate isomerase: ASU2_05060.
Step 2: D-Arabinose 5-phosphate => 3-Deoxy-D-manno-octulosonate 8-phosphate. 3-Deoxy-D-manno-octulosonate 8-phosphate + Orthophosphate <=> Phosphoenolpyruvate + D-Arabinose 5-phosphate + H2O (R03254, EC 2.5.1.55). Catalysed by 2-dehydro-3-deoxyphosphooctonate aldolase (KDO 8-P synthase): ASU2_11300.
Step 3: 3-Deoxy-D-manno-octulosonate 8-phosphate => 3-Deoxy-D-manno-octulosonate. 3-Deoxy-D-manno-octulosonate 8-phosphate + H2O <=> 3-Deoxy-D-manno-octulosonate + Orthophosphate (R03350, EC 3.1.3.45). Catalysed by 3-deoxy-D-manno-octulosonate 8-phosphate phosphatase (KDO 8-P phosphatase): ASU2_06935.
Step 4: 3-Deoxy-D-manno-octulosonate => CMP-3-deoxy-D-manno-octulosonate. CTP + 3-Deoxy-D-manno-octulosonate <=> Diphosphate + CMP-3-deoxy-D-manno-octulosonate (R03351, EC 2.7.7.38). Catalysed by 3-deoxy-manno-octulosonate cytidylyltransferase (CMP-KDO synthetase): ASU2_06755.

dTDP-D-Fuc4NAc biosynthesis, Glc-1P => dTDP-D-Fuc4NAc (module M01025, complete in this genome):
Step 1: D-Glucose 1-phosphate => dTDP-glucose. dTTP + D-Glucose 1-phosphate <=> Diphosphate + dTDP-glucose (R02328, EC 2.7.7.24). Catalysed by glucose-1-phosphate thymidylyltransferase: ASU2_10600.
Step 2: dTDP-glucose => dTDP-4-oxo-6-deoxy-D-glucose. dTDP-glucose <=> dTDP-4-oxo-6-deoxy-D-glucose + H2O (R06513, EC 4.2.1.46). Catalysed by dTDP-glucose 4,6-dehydratase: ASU2_10595.
Step 3: dTDP-4-oxo-6-deoxy-D-glucose => dTDP-4-amino-4,6-dideoxy-D-galactose. dTDP-4-amino-4,6-dideoxy-D-galactose + 2-Oxoglutarate <=> dTDP-4-oxo-6-deoxy-D-glucose + L-Glutamate (R04438, EC 2.6.1.59). Catalysed by dTDP-4-amino-4,6-dideoxygalactose transaminase: ASU2_09885.
Step 4: dTDP-4-amino-4,6-dideoxy-D-galactose => dTDP-4-acetamido-4,6-dideoxy-alpha-D-galactose. Acetyl-CoA + dTDP-4-amino-4,6-dideoxy-D-galactose <=> CoA + dTDP-4-acetamido-4,6-dideoxy-alpha-D-galactose (R10142, EC 2.3.1.210). Catalysed by dTDP-4-amino-4,6-dideoxy-D-galactose acyltransferase: ASU2_09880.

CMP-Neu5Ac biosynthesis, bacteria, UDP-GlcNAc => CMP-Neu5Ac (module M00922, complete in this genome):
Step 1: UDP-N-acetyl-alpha-D-glucosamine => N-Acetyl-D-mannosamine. UDP-N-acetyl-alpha-D-glucosamine + H2O <=> N-Acetyl-D-mannosamine + UDP (R00414, EC 3.2.1.183). Catalysed by UDP-N-acetylglucosamine 2-epimerase (hydrolysing): ASU2_01195, ASU2_10555.
Step 2: N-Acetyl-D-mannosamine => N-Acetylneuraminate. N-Acetylneuraminate + Orthophosphate <=> N-Acetyl-D-mannosamine + Phosphoenolpyruvate + H2O (R01804, EC 2.5.1.56). Catalysed by N-acetylneuraminate synthase: ASU2_01185, ASU2_10545.
Step 3: N-Acetylneuraminate <=> CMP-N-acetylneuraminate. CTP + N-Acetylneuraminate <=> Diphosphate + CMP-N-acetylneuraminate (R01117, EC 2.7.7.43). Catalysed by N-acylneuraminate cytidylyltransferase: ASU2_01190, ASU2_10550.

UDP-Gal biosynthesis, Gal => UDP-Gal (module M00554, complete in this genome):
Step 1: alpha-D-Galactose => alpha-D-Galactose 1-phosphate. ATP + alpha-D-Galactose <=> ADP + alpha-D-Galactose 1-phosphate (R01092, EC 2.7.1.6). Catalysed by galactokinase: ASU2_01585.
Step 2: alpha-D-Galactose 1-phosphate => UDP-alpha-D-galactose. UDP-glucose + alpha-D-Galactose 1-phosphate <=> D-Glucose 1-phosphate + UDP-alpha-D-galactose (R00955, EC 2.7.7.12). Catalysed by UDPglucose--hexose-1-phosphate uridylyltransferase: ASU2_01590.

UDP-ManNAcA biosynthesis, UDP-GlcNAc => UDP-ManNAcA (module M01014, complete in this genome):
Step 1: UDP-N-acetyl-alpha-D-glucosamine <=> UDP-N-acetyl-D-mannosamine (R00420, EC 5.1.3.14). Catalysed by UDP-N-acetylglucosamine 2-epimerase (non-hydrolysing): ASU2_09870.
Step 2: UDP-N-acetyl-D-mannosamine => UDP-N-acetyl-D-mannosaminouronate. UDP-N-acetyl-D-mannosamine + 2 NAD+ + H2O <=> UDP-N-acetyl-D-mannosaminouronate + 2 NADH + 2 H+ (R03317, EC 1.1.1.336). Catalysed by UDP-N-acetyl-D-mannosaminuronic acid dehydrogenase: wecC (ASU2_09875).

GDP-DDmanHep biosynthesis, sedoheptulose-7P => GDP-DDmanHep (module M01028, partly present):
Step 1: Sedoheptulose 7-phosphate <=> D-glycero-alpha-D-manno-Heptose 7-phosphate (R09769, EC 5.3.1.28). Catalysed by D-sedoheptulose 7-phosphate isomerase: gmhA.
Step 2: D-glycero-alpha-D-manno-Heptose 7-phosphate => D-glycero-alpha-D-manno-Heptose 1,7-bisphosphate. Reaction R09770. No gene is listed for this step.
Step 3: D-glycero-alpha-D-manno-Heptose 1,7-bisphosphate => D-glycero-alpha-D-manno-Heptose 1-phosphate. D-glycero-alpha-D-manno-Heptose 1,7-bisphosphate + H2O <=> D-glycero-alpha-D-manno-Heptose 1-phosphate + Orthophosphate (R09771, EC 3.1.3.83). Catalysed by D-glycero-D-manno-heptose 1,7-bisphosphate phosphatase: ASU2_04875.
Step 4: D-glycero-alpha-D-manno-Heptose 1-phosphate => GDP-D-glycero-alpha-D-manno-heptose. Reaction R09772. No gene is listed for this step.

GDP-Man biosynthesis, Fru-6P => GDP-Man (module M01000, partly present):
Step 1: D-Fructose 6-phosphate <=> D-Mannose 6-phosphate. D-Mannose 6-phosphate <=> D-Fructose 6-phosphate (R00772, EC 5.3.1.8). Catalysed by mannose-6-phosphate isomerase: ASU2_10710.
Step 2: D-Mannose 6-phosphate <=> D-Mannose 1-phosphate (R01818, EC 5.4.2.8). Catalysed by phosphomannomutase: ASU2_04110.
Step 3: D-Mannose 1-phosphate => GDP-mannose. Reaction R00885. No gene is listed for this step.

Further reactions:
* N-Acetyl-D-mannosamine 6-phosphate => N-Acetylneuraminate 9-phosphate. N-Acetylneuraminate 9-phosphate + Orthophosphate <=> N-Acetyl-D-mannosamine 6-phosphate + Phosphoenolpyruvate + H2O (R04435, EC 2.5.1.56). Catalysed by N-acetylneuraminate synthase: ASU2_01185, ASU2_10545.
* 1,6-Anhydro-N-acetyl-beta-muramate => N-Acetylmuramic acid 6-phosphate. ATP + 1,6-Anhydro-N-acetyl-beta-muramate + H2O <=> ADP + N-Acetylmuramic acid 6-phosphate (R12755, EC 2.7.1.170). Catalysed by anhydro-N-acetylmuramic acid kinase: anmK (ASU2_10215).
* D-Glucose 1-phosphate => UDP-glucose. UTP + D-Glucose 1-phosphate <=> Diphosphate + UDP-glucose (R00289, EC 2.7.7.9). Catalysed by UTP--glucose-1-phosphate uridylyltransferase: ASU2_03800.
* N-Acetyl-D-glucosamine => N-Acetyl-D-glucosamine 6-phosphate. ATP + N-Acetyl-D-glucosamine <=> ADP + N-Acetyl-D-glucosamine 6-phosphate (R01201, EC 2.7.1.59). Catalysed by N-acetylglucosamine kinase: ASU2_02445.
* UDP-glucose <=> UDP-alpha-D-galactose (R00291, EC 5.1.3.2). Catalysed by UDP-glucose 4-epimerase: ASU2_00260.
* D-Glucose 1-phosphate => ADP-glucose. ATP + D-Glucose 1-phosphate <=> Diphosphate + ADP-glucose (R00948, EC 2.7.7.27). Catalysed by glucose-1-phosphate adenylyltransferase: glgC (ASU2_02225).
* alpha-D-Glucose 6-phosphate <=> D-Fructose 6-phosphate (R13199, EC 5.3.1.9). Catalysed by glucose-6-phosphate isomerase: pgi (ASU2_06165).
* D-Fructose => D-Fructose 6-phosphate. ATP + D-Fructose <=> ADP + D-Fructose 6-phosphate (R00760, EC 2.7.1.4). Catalysed by fructokinase: ASU2_07225.

Modules complete in this genome:
* CMP-KDO biosynthesis, ribulose-5P => CMP-KDO (M00063)
* ADP-LDmanHep biosynthesis, sedoheptulose-7P => ADP-LDmanHep (M00064)
* UDP-Gal biosynthesis, Gal => UDP-Gal (M00554)
* CMP-Neu5Ac biosynthesis, bacteria, UDP-GlcNAc => CMP-Neu5Ac (M00922)
* UDP-GlcNAc biosynthesis, prokaryotes, Fru-6P => UDP-GlcNAc (M00909)
* UDP-MurNAc biosynthesis, Fru-6P => UDP-MurNAc (M00995)
* UDP-ManNAcA biosynthesis, UDP-GlcNAc => UDP-ManNAcA (M01014)
* dTDP-D-Fuc4NAc biosynthesis, Glc-1P => dTDP-D-Fuc4NAc (M01025)
